One subsystem of AGORA2 Bacillus cereus BAG2O 2, a genome-scale metabolic model of Bacillus cereus BAG2O 2, version 2.01: 8 reactions and 10 genes.

- D-Erythrose 4-phosphate + H2O + NAD+ ⇌ 4-Phospho-D-erythronate + 2 H+ + NADH in the cytosol. Erythrose 4-phosphate dehydrogenase (EC 1.2.1.72), encoded by 1053177.3.4966.peg. MetaNetX MNXR1822.
- 4-Phospho-D-erythronate + NAD+ ⇌ H+ + NADH + 2-Oxo-3-hydroxy-4-phosphobutanoate in the cytosol. Erythronate 4-phosphate (4per) dehydrogenase (EC 1.1.1.290), encoded by 1053177.3.3072_4.peg. MetaNetX MNXR4160.
- L-glutamate + 2-Oxo-3-hydroxy-4-phosphobutanoate ⇌ 2-Oxoglutarate + O-Phospho-4-hydroxy-L-threonine in the cytosol. O-Phospho-4-hydroxy-L-threonine:2-oxoglutarate aminotransferase (EC 2.6.1.52), encoded by 1053177.3.3073.peg. MetaNetX MNXR32039.
- H2O + O-Phospho-4-hydroxy-L-threonine → 4-Hydroxy-L-threonine + phosphate in the cytosol. 4-Hydroxy-L-threonine synthase (EC 4.2.3.1), encoded by ICQ_RS08725 or WP_000276420.1. MetaNetX MNXR239.
- Glyceraldehyde 3-phosphate + L-glutamine + D-ribulose 5-phosphate(2-) → L-glutamate + 3 H2O + H+ + phosphate + Pyridoxal 5-phosphate in the cytosol. Pyridoxine biosynthesis glutamine amidotransferase (EC 2.4.2.-), encoded by ICQ_RS26230 or ICQ_RS26225. MetaNetX MNXR79873.
- ATP + Pyridoxamine → ADP + H+ + Pyridoxamine 5-phosphate in the cytosol. Pyridoxamine Kinase (EC 2.7.1.35), encoded by ICQ_RS08730 or WP_000612653.1. Rhea 25107; KEGG R02493; MetaNetX MNXR103357.
- ATP + Pyridoxal → ADP + H+ + Pyridoxal 5-phosphate in the cytosol. Pyridoxal Kinase (EC 2.7.1.35), encoded by 1053177.3.5265_12.peg. Rhea 10227; KEGG R00174; MetaNetX MNXR103361.
- ATP + Pyridoxine → ADP + H+ + Pyridoxine 5-phosphate in the cytosol. Pyridoxine Kinase (EC 2.7.1.35), encoded by ICQ_RS08730 or WP_000612653.1. Rhea 25111; KEGG R01909; MetaNetX MNXR103362.

Genes: ICQ_RS08725, WP_000276420.1, 1053177.3.4966.peg, 1053177.3.3073.peg, 1053177.3.3072_4.peg, ICQ_RS26230, ICQ_RS26225, ICQ_RS08730, WP_000612653.1, 1053177.3.5265_12.peg

Subsystem: Vitamin B6 metabolism